AGORA2 Enterococcus faecium H17243: Ubiquinone and other terpenoid-quinone biosynthesis
Organism: Enterococcus faecium H17243
19 reactions and 2 genes.

reaction | equation | compartment | EC | gene rule | PMID
isochorismate synthase | chorismate <=> Isochorismate | cytosol | 5.4.99.6 | - | -
2 succinyl 6 hydroxy 2 4 cyclohexadiene 1 carboxylate synthase | 2-Oxoglutarate + H+ + Isochorismate <=> 2-Succinyl-6-hydroxy-2,4-cyclohexadiene-1-carboxylate + CO2 + Pyruvate | cytosol | 4.2.99.20, 2.2.1.9 | - | -
O-succinylbenzoate-CoA synthase | 2-Succinyl-6-hydroxy-2,4-cyclohexadiene-1-carboxylate => H2O + o-Succinylbenzoate | cytosol | 4.2.1.- | - | -
o-succinylbenzoate-CoA ligase | ATP + CoA + o-Succinylbenzoate => AMP + Diphosphate + O-Succinylbenzoyl-CoA | cytosol | 6.2.1.26 | - | -
1,4-dihydroxy-2-naphthoyl-CoA synthase | H+ + O-Succinylbenzoyl-CoA => 1,4-Dihydroxy-2-naphthoyl-CoA + H2O | cytosol | - | - | -
1,4-dihydroxy-2-naphthoyl-CoA hydrolase | 1,4-Dihydroxy-2-naphthoyl-CoA + H2O => CoA + 1,4-Dihydroxy-2-naphthoate + H+ | cytosol | - | - | -
1,4-dihydroxy-2-naphthoate octaprenyltransferase | 1,4-Dihydroxy-2-naphthoate + all-trans-Octaprenyl diphosphate => 2-Demethylmenaquinone 8 + CO2 + H+ + Diphosphate | cytosol | - | 1157444.3.1919.peg | -
S-adenosylmethione:2-demthylmenaquinone methyltransferase (menaquinone 8) | 2-Demethylmenaquinone 8 + S-Adenosyl-L-methionine <=> S-Adenosyl-L-homocysteine + H+ + Menaquinone 8 | cytosol | - | - | -
S-adenosylmethione,2-demthylmenaquinone methyltransferase (menaquinone 7) | S-Adenosyl-L-homocysteine + Menaquinol 7 + NADP+ => 2-Demethylmenaquinone 7 + S-Adenosyl-L-methionine + NADPH | cytosol | - | - | -
1,4-dihydroxy-2-naphthoate polyprenyltransferase | 2-Demethylmenaquinone 7 + CO2 + NADH + Diphosphate => 1,4-Dihydroxy-2-naphthoate + all-trans-Heptaprenyl diphosphate + NAD+ | cytosol | 2.5.1.74 | - | -
1,4-dihydroxy-2-naphthoate octaprenyltransferase | 1,4-Dihydroxy-2-naphthoate + H+ + all-trans-Octaprenyl diphosphate => 2-Demethylmenaquinol 8 + CO2 + Diphosphate | cytosol | 2.5.1.74 | - | -
S-adenosylmethione:2-demthylmenaquinole methyltransferase (menaquinone 8) | 2-Demethylmenaquinol 8 + S-Adenosyl-L-methionine => S-Adenosyl-L-homocysteine + H+ + Menaquinol 8 | cytosol | 2.1.1.163 | - | -
3-Dimethylubiquinonol 3-methyltransferase | 2-Octaprenyl-3-methyl-5-hydroxy-6-methoxy-1,4-benzoquinol + S-Adenosyl-L-methionine => S-Adenosyl-L-homocysteine + H+ + Ubiquinol-8 | cytosol | 2.1.1.64 | - | -
2-Octaprenyl-6-methoxy-benzoquinol methylase | 2-Octaprenyl-6-methoxy-1,4-benzoquinol + S-Adenosyl-L-methionine => 2-Octaprenyl-3-methyl-6-methoxy- 1,4-benzoquinol + S-Adenosyl-L-homocysteine + H+ | cytosol | 2.1.1.201 | - | -
2-Octaprenyl-3-methyl-6-methoxy-1,4-benzoquinol hydroxylase (anaerobic) | 2-Octaprenyl-3-methyl-6-methoxy- 1,4-benzoquinol + 2 ATP + 3 H2O + NAD+ => 2-Octaprenyl-3-methyl-5-hydroxy-6-methoxy-1,4-benzoquinol + 2 ADP + 3 H+ + NADH + 2 phosphate | cytosol | 1.14.13.- | - | -
naphthoate synthase | O-Succinylbenzoyl-CoA => CoA + 1,4-Dihydroxy-2-naphthoate | cytosol | 4.1.3.36 | - | -
2-octaprenyl-6-methoxyphenol hydroxylase (anaerobic) | 2-Octaprenyl-6-methoxyphenol + 2 ATP + 3 H2O + NAD+ => 2-Octaprenyl-6-methoxy-1,4-benzoquinol + 2 ADP + 3 H+ + NADH + 2 phosphate | cytosol | 1.14.13.- | - | -
Octaprenyl-hydroxybenzoate decarboxylase | 3-Octaprenyl-4-hydroxybenzoate + H+ => 2-Octaprenylphenol + CO2 | cytosol | 4.1.1.- | 1157444.3.397_6.peg | -
2-Octaprenylphenol hydroxylase (anaerobic) | 2-Octaprenylphenol + 2 ATP + 3 H2O + NAD+ => 2-Octaprenyl-6-hydroxyphenol + 2 ADP + 3 H+ + NADH + 2 phosphate | cytosol | - | - | -